MD2 (SystemsBioinformatics/pub-data): Murein Recycling
Organism: Pseudomonas putida KT2440
30 reactions and 24 genes.

- H2O + Two disacharide linked murein units, tripeptide crosslinked tetrapeptide (A2pm->D-ala) (middle of chain) -> Two linked disacharide tetrapeptide and tripeptide murein units (uncrosslinked, middle of chain) in the periplasm. Murein D,D-endopeptidase (murein3px4p) (periplasm), encoded by PP_0435 or PP_1669 or PP_2098 or PP_2876 or PP_5092 or PP_3794. MetaNetX MNXR101435.
- Two linked disacharide tetrapeptide and tripeptide murein units (uncrosslinked, middle of chain) -> N-Acetyl-D-glucosamine(anhydrous)N-Acetylmuramyl-tripeptide + N-Acetyl-D-glucosamine(anhydrous)N-Acetylmuramyl-tetrapeptide in the periplasm. Murein lytic transglycosylase (murein4p3p) (periplasm), encoded by PP_4805 or PP_2130 or PP_4145 or PP_4971 or PP_1918 or PP_1036. MetaNetX MNXR101627.
- N-Acetyl-D-glucosamine(anhydrous)N-Acetylmuramyl-tripeptide + H2O -> L-alanine-D-glutamate-meso-2,6-diaminoheptanedioate + N-Acetyl-D-glucosamine(anhydrous)N-Acetylmuramic acid in the periplasm. N-Acetyl-D-glucosamine(anhydrous)N-Acetylmuramyl-tripeptide amidase (periplasm), encoded by PP_4897 or PP_0130. MetaNetX MNXR95543.
- L-alanine-D-glutamate-meso-2,6-diaminoheptanedioate [periplasm] + ATP [cytosol] + H2O [cytosol] -> L-alanine-D-glutamate-meso-2,6-diaminoheptanedioate [cytosol] + ADP [cytosol] + H+ [cytosol] + Phosphate [cytosol]. Tripeptide (LalaDgluMdap) transport via ABC system (periplasm), encoded by PP_4149 and PP_4147 and PP_4150 and PP_4148. MetaNetX MNXR94970.
- L-alanine-D-glutamate-meso-2,6-diaminoheptanedioate + ATP + UDP-N-acetylmuramate -> ADP + H+ + Phosphate + UDP-N-acetylmuramoyl-L-alanyl-D-gamma-glutamyl-meso-2,6-diaminopimelate in the cytosol. UDP-N-acetylmuramate:L-alanyl-gamma-D-glutamyl-meso-diaminopimelate ligase, encoded by PP_0547. MetaNetX MNXR105115.
- N-Acetyl-D-glucosamine(anhydrous)N-Acetylmuramic acid [periplasm] + H+ [periplasm] -> N-Acetyl-D-glucosamine(anhydrous)N-Acetylmuramic acid [cytosol] + H+ [cytosol]. GlcNAc-anhMurNAc transport in via proton symport (periplasm), encoded by PP_1355. MetaNetX MNXR95555.
- N-Acetyl-D-glucosamine(anhydrous)N-Acetylmuramic acid + H2O -> N-Acetyl-D-glucosamine + 1,6-anhydrous-N-Acetylmuramate in the cytosol. N-Acetyl-D-glucosamine(anhydrous)N-Acetylmuramyl beta -1,4-N-acetylglucosaminidase, encoded by PP_2145. MetaNetX MNXR95550.
- 1,6-anhydrous-N-Acetylmuramate + ATP + H2O -> N-acetylmuramate 6-phosphate + ADP + H+ in the cytosol. 1,6-anhydrous-N-Acetylmuramate kinase, encoded by PP_0434. MetaNetX MNXR95840.
- N-Acetyl-D-glucosamine(anhydrous)N-Acetylmuramyl-tripeptide [periplasm] + H+ [periplasm] -> N-Acetyl-D-glucosamine(anhydrous)N-Acetylmuramyl-tripeptide [cytosol] + H+ [cytosol]. GlcNAc-anhMurNAc tripeptide transport in via proton symport (periplasm), encoded by PP_1355. MetaNetX MNXR95545.
- N-Acetyl-D-glucosamine(anhydrous)N-Acetylmuramyl-tripeptide + H2O -> L-alanine-D-glutamate-meso-2,6-diaminoheptanedioate + N-Acetyl-D-glucosamine(anhydrous)N-Acetylmuramic acid in the cytosol. N-Acetyl-D-glucosamine(anhydrous)N-Acetylmuramyl-tripeptide amidase, encoded by PP_0789. MetaNetX MNXR95543.
- N-Acetyl-D-glucosamine(anhydrous)N-Acetylmuramyl-tripeptide + H2O -> N-Acetyl-D-glucosamine + 1,6-anhydrous-N-Acetylmuramyl-tripeptide in the cytosol. N-Acetyl-D-glucosamine(anhydrous)N-Acetylmuramyl-tripeptide beta -1,4-N-acetylglucosaminidase, encoded by PP_2145. MetaNetX MNXR95544.
- 1,6-anhydrous-N-Acetylmuramyl-tripeptide + H2O -> L-alanine-D-glutamate-meso-2,6-diaminoheptanedioate + 1,6-anhydrous-N-Acetylmuramate in the cytosol. Anhydrous-N-Acetylmuramyl-tripeptide amidase, encoded by PP_0789. MetaNetX MNXR95792.
- N-Acetyl-D-glucosamine(anhydrous)N-Acetylmuramyl-tetrapeptide + H2O -> L-alanine-D-glutamate-meso-2,6-diaminoheptanedioate-D-alanine + N-Acetyl-D-glucosamine(anhydrous)N-Acetylmuramic acid in the periplasm. N-Acetyl-D-glucosamine(anhydrous)N-Acetylmuramyl-tetrapeptide amidase (periplasm), encoded by PP_4897 or PP_0130. MetaNetX MNXR95546.
- L-alanine-D-glutamate-meso-2,6-diaminoheptanedioate-D-alanine + H2O -> L-alanine-D-glutamate-meso-2,6-diaminoheptanedioate + D-Alanine in the periplasm. Tetrapeptide L,D-carboxypeptidase (periplasm), encoded by PP_1669. MetaNetX MNXR95049.
- N-Acetyl-D-glucosamine(anhydrous)N-Acetylmuramyl-tetrapeptide + H2O -> D-Alanine + N-Acetyl-D-glucosamine(anhydrous)N-Acetylmuramyl-tripeptide in the periplasm. N-Acetyl-D-glucosamine(anhydrous)N-Acetylmuramyl-tetrapeptide L,D-carboxypeptidase (periplasmic), encoded by PP_1669. MetaNetX MNXR95547.
- N-Acetyl-D-glucosamine(anhydrous)N-Acetylmuramyl-tetrapeptide [periplasm] + H+ [periplasm] -> N-Acetyl-D-glucosamine(anhydrous)N-Acetylmuramyl-tetrapeptide [cytosol] + H+ [cytosol]. GlcNAc-anhMurNAc tetrapeptide transport in via proton symport (periplasm), encoded by PP_1355. MetaNetX MNXR95549.
- N-Acetyl-D-glucosamine(anhydrous)N-Acetylmuramyl-tetrapeptide + H2O -> L-alanine-D-glutamate-meso-2,6-diaminoheptanedioate-D-alanine + N-Acetyl-D-glucosamine(anhydrous)N-Acetylmuramic acid in the cytosol. N-Acetyl-D-glucosamine(anhydrous)N-Acetylmuramyl-tetrapeptide amidase, encoded by PP_0789. MetaNetX MNXR95546.
- L-alanine-D-glutamate-meso-2,6-diaminoheptanedioate-D-alanine + H2O -> L-alanine-D-glutamate-meso-2,6-diaminoheptanedioate + D-Alanine in the cytosol. Tetrapeptide L,D-carboxypeptidase, encoded by PP_4799. MetaNetX MNXR95049.
- L-alanine-D-glutamate-meso-2,6-diaminoheptanedioate-D-alanine + ATP + UDP-N-acetylmuramate -> ADP + H+ + Phosphate + UDP-N-acetylmuramoyl-L-alanyl-D-gamma-glutamyl-meso-2,6-diaminopimelate-D-alanine in the cytosol. UDP-N-acetylmuramate:L-alanyl-gamma-D-glutamyl-meso-diaminopimelate-D-alanine ligase, encoded by PP_0547. MetaNetX MNXR105117.
- H2O + UDP-N-acetylmuramoyl-L-alanyl-D-gamma-glutamyl-meso-2,6-diaminopimelate-D-alanine -> D-Alanine + UDP-N-acetylmuramoyl-L-alanyl-D-gamma-glutamyl-meso-2,6-diaminopimelate in the cytosol. UDP-N-acetylmuramoyl-L-alanyl-D-gamma-glutamyl-meso-2,6-diaminopimelate-D-alanine L,D-carboxypeptidase, encoded by PP_4799. MetaNetX MNXR105116.
- N-Acetyl-D-glucosamine(anhydrous)N-Acetylmuramyl-tetrapeptide + H2O -> D-Alanine + N-Acetyl-D-glucosamine(anhydrous)N-Acetylmuramyl-tripeptide in the cytosol. N-Acetyl-D-glucosamine(anhydrous)N-Acetylmuramyl-tetrapeptide L,D-carboxypeptidase, encoded by PP_4799. MetaNetX MNXR95547.
- N-Acetyl-D-glucosamine(anhydrous)N-Acetylmuramyl-tetrapeptide + H2O -> N-Acetyl-D-glucosamine + 1,6-anhydrous-N-Acetylmuramyl-tetrapeptide in the cytosol. N-Acetyl-D-glucosamine(anhydrous)N-Acetylmuramyl-tetrapeptide beta -1,4-N-acetylglucosaminidase, encoded by PP_2145. MetaNetX MNXR95548.
- 1,6-anhydrous-N-Acetylmuramyl-tetrapeptide + H2O -> L-alanine-D-glutamate-meso-2,6-diaminoheptanedioate-D-alanine + 1,6-anhydrous-N-Acetylmuramate in the cytosol. Anhydrous-N-Acetylmuramyl-tetrapeptide amidase, encoded by PP_0789. MetaNetX MNXR95793.
- 1,6-anhydrous-N-Acetylmuramyl-tetrapeptide + H2O -> D-Alanine + 1,6-anhydrous-N-Acetylmuramyl-tripeptide in the cytosol. Anhydrous-N-Acetylmuramyl-tetrapeptide L,D-carboxypeptidase, encoded by PP_4799. MetaNetX MNXR95794.
- H2O + Two disacharide linked murein units, pentapeptide crosslinked tetrapeptide (A2pm->D-ala) (middle of chain) -> Two linked disacharide pentapeptide and tetrapeptide murein units (uncrosslinked, middle of chain) in the periplasm. Murein D,D-endopeptidase (murein5px4p) (periplasm), encoded by PP_0435 or PP_5092 or PP_2098 or PP_2876 or PP_1669 or PP_3794. MetaNetX MNXR101436.
- H2O + Three disacharide linked murein units (tetrapeptide crosslinked tetrapeptide (A2pm->D-ala) & tetrapeptide corsslinked tetrapeptide (A2pm->D-ala)) (middle of chain) -> Three disacharide linked murein units (tetrapeptide crosslinked tetrapeptide (A2pm->D-ala), one uncrosslinked tetrapaptide) (middle of chain) in the periplasm. Murein D,D-endopeptidase (murein4px4px4p) (periplasm), encoded by PP_0435 or PP_5092 or PP_2098 or PP_2876 or PP_1669 or PP_3794. MetaNetX MNXR101437.
- Three disacharide linked murein units (tetrapeptide crosslinked tetrapeptide (A2pm->D-ala), one uncrosslinked tetrapaptide) (middle of chain) -> N-Acetyl-D-glucosamine(anhydrous)N-Acetylmuramyl-tetrapeptide + Two disacharide linked murein units, tetrapeptide corsslinked tetrapeptide (A2pm->D-ala) (middle of chain) in the periplasm. Murein lytic transglycosylase (murein4px4p4p) (periplasm), encoded by PP_4805 or PP_2130 or PP_4145 or PP_4971 or PP_1918 or PP_1036. MetaNetX MNXR101629.
- H2O + Two disacharide linked murein units, tetrapeptide corsslinked tetrapeptide (A2pm->D-ala) (middle of chain) -> Two linked disacharide tetrapeptide murein units (uncrosslinked, middle of chain) in the periplasm. Murein D,D-endopeptidase (murein4px4p) (periplasm), encoded by PP_0435 or PP_1669 or PP_2098 or PP_2876 or PP_5092 or PP_3794. MetaNetX MNXR101434.
- Two linked disacharide tetrapeptide murein units (uncrosslinked, middle of chain) -> 2 N-Acetyl-D-glucosamine(anhydrous)N-Acetylmuramyl-tetrapeptide in the periplasm. Murein lytic transglycosylase (murein4p4p) (periplasm), encoded by PP_4805 or PP_2130 or PP_4145 or PP_4971 or PP_1918 or PP_1036. MetaNetX MNXR101626.
- Two linked disacharide tripeptide murein units (uncrosslinked, middle of chain) -> 2 N-Acetyl-D-glucosamine(anhydrous)N-Acetylmuramyl-tripeptide in the periplasm. Murein lytic transglycosylase (murein3p3p) (periplasm), encoded by PP_4805 or PP_2130 or PP_4145 or PP_4971 or PP_1918 or PP_1036. MetaNetX MNXR101628.